Path2Models BMID000000141195: Glycerolipid metabolism
Organism: Borrelia bissettii (strain DN127)
4 reactions and 3 genes.
The model assigns no subsystems; reactions are grouped by the KEGG pathway of their KEGG reaction, so a group may be only a fragment of its pathway. Arrows are two-way because the pipeline did not curate directions.

reaction | equation | compartment | EC | gene rule | PMID
acyl-CoA:1-acyl-sn-glycerol-3-phosphate 2-O-acyltransferase | a 1,2-diacylglycerol-3-phosphate + CoA <-> 1-acyl-sn-glycerol 3-phosphate + acyl-CoA | intracellular | 2.3.1.51 | BbiDN127_0037 | -
acyl-CoA:sn-glycerol-3-phosphate 1-O-acyltransferase | CoA + 1-acyl-sn-glycerol 3-phosphate <-> acyl-CoA + sn-glycerol 3-phosphate(2-) | intracellular | 2.3.1.15 | BbiDN127_0325 | -
ATP:glycerol 3-phosphotransferase | H(+) + sn-glycerol 3-phosphate(2-) + ADP <-> ATP + alditol | intracellular | 2.7.1.30 | BbiDN127_0240 | -
sn-glycerol-3-phosphate phosphohydrolase | H2O + sn-glycerol 3-phosphate(2-) <-> alditol + phosphate | intracellular | 3.1.3.21 | BbiDN127_0240 | -